A KEGG organism pathway
Organism: Serratia inhibens (Prokaryotes > Bacteria > Enterobacteria > Serratia) (part 8 of 11)
Derived from the reference map by orthology, which does not show that the pathway is active here.

Further reactions
  ATP <=> AMP. ATP + H2O <=> AMP + Diphosphate (R00087, EC 3.6.1.9). Catalysed by nucleoside triphosphate diphosphatase: mazG.
  ATP <=> 3',5'-Cyclic AMP. ATP <=> 3',5'-Cyclic AMP + Diphosphate (R00089, EC 4.6.1.1). Catalysed by adenylate cyclase, class 1: cyaA.
  3',5'-Cyclic AMP <=> AMP. 3',5'-Cyclic AMP + H2O <=> AMP (R00191, EC 3.1.4.17, 3.1.4.53). Catalysed by 3',5'-cyclic-nucleotide phosphodiesterase: Q5A_006295; 3',5'-cyclic-AMP phosphodiesterase: cpdA (Q5A_022265).
  dATP <=> dADP. dATP + Pyruvate <=> dADP + Phosphoenolpyruvate (R01138, EC 2.7.1.40). Catalysed by pyruvate kinase: pykF, pykA.
  dADP <=> dAMP. ATP + dAMP <=> ADP + dADP (R01547, EC 2.7.4.3). Catalysed by adenylate kinase: adk.
  dAMP <=> Deoxyadenosine. dAMP + H2O <=> Deoxyadenosine + Orthophosphate (R02088, EC 3.1.3.5, 3.1.3.89). Catalysed by 5'-nucleotidase: nagD; 5'/3'-nucleotidase: surE; 5'-deoxynucleotidase: yfbR_1; 5'-nucleotidase / UDP-sugar diphosphatase: mggB.
  Deoxyadenosine <=> Deoxyinosine. Deoxyadenosine + H2O <=> Deoxyinosine + Ammonia (R02556, EC 3.5.4.4). Catalysed by adenosine deaminase: add2.
  Deoxyadenosine <=> Adenine. Deoxyadenosine + Orthophosphate <=> Adenine + 2-Deoxy-D-ribose 1-phosphate (R02557, EC 2.4.2.1). Catalysed by purine-nucleoside phosphorylase: xapA; purine-nucleoside phosphorylase: deoD.
  ATP <=> dATP. ATP + Formate <=> dATP + CO2 + H2O (R11634, EC 1.1.98.6). Catalysed by ribonucleoside-triphosphate reductase (formate): nrdD.
  Methanesulfonic acid <=> Sulfite. Methanesulfonic acid + Reduced FMN + Oxygen <=> FMN + Sulfite + H2O + Formaldehyde (R10206, EC 1.14.14.34, 1.14.14.5). Catalysed by FMN reductase: ssuE (Q5A_008640); alkanesulfonate monooxygenase: ssuD (Q5A_008630).
  L-Methionine <=> Methanethiol. L-Methionine + H2O <=> Methanethiol + Ammonia + 2-Oxobutanoate (R00654, EC 4.4.1.11). Catalysed by methionine-gamma-lyase: mdeA (Q5A_003525).
  L-Methionine <=> L-Methionine S-oxide. L-Methionine + Thioredoxin disulfide + H2O <=> L-Methionine S-oxide + Thioredoxin (R02025, EC 1.8.4.14). Catalysed by L-methionine (R)-S-oxide reductase: msrC (Q5A_010680).
  Cob(I)yrinate a,c diamide <=> Adenosyl cobyrinate a,c diamide. Cob(I)yrinate a,c diamide + ATP <=> Adenosyl cobyrinate a,c diamide + Triphosphate (R05220, EC 2.5.1.17). Catalysed by cob(I)alamin adenosyltransferase: btuR.
  1-(5'-Phosphoribosyl)-5-amino-4-imidazolecarboxamide <=> 5-Amino-4-imidazolecarboxyamide. 1-(5'-Phosphoribosyl)-5-amino-4-imidazolecarboxamide + Diphosphate <=> 5-Amino-4-imidazolecarboxyamide + 5-Phospho-alpha-D-ribose 1-diphosphate (R04378, EC 2.4.2.7). Catalysed by adenine phosphoribosyltransferase: apt.
  IMP <=> Inosine. ATP + Inosine <=> ADP + IMP (R01131, EC 2.7.1.73). Catalysed by inosine kinase: gsk.
  Inosine <=> Hypoxanthine. Inosine + H2O <=> Hypoxanthine + D-Ribose (R01770, EC 3.2.2.2). Catalysed by inosine/uridine nucleosidase: rihB (Q5A_022895).
  Hypoxanthine <=> Deoxyinosine. Deoxyinosine + Orthophosphate <=> Hypoxanthine + 2-Deoxy-D-ribose 1-phosphate (R02748, EC 2.4.2.1). Catalysed by purine-nucleoside phosphorylase: xapA; purine-nucleoside phosphorylase: deoD.
  IMP <=> Hypoxanthine. IMP + Diphosphate <=> Hypoxanthine + 5-Phospho-alpha-D-ribose 1-diphosphate (R01132, EC 2.4.2.8). Catalysed by hypoxanthine phosphoribosyltransferase: hpt.
  IMP <=> GMP. IMP + Ammonia + NADP+ <=> GMP + NADPH + H+ (R01134, EC 1.7.1.7). Catalysed by GMP reductase: guaC (Q5A_003370).
  Dimethylallyl diphosphate <=> tRNA containing 6-isopentenyladenosine. Dimethylallyl diphosphate + tRNA adenine <=> Diphosphate + tRNA containing 6-isopentenyladenosine (R01122, EC 2.5.1.75). Catalysed by tRNA dimethylallyltransferase: miaA (Q5A_001705).
  3-Methyl-2-oxobutanoic acid <=> L-Valine. L-Valine + Pyruvate <=> 3-Methyl-2-oxobutanoic acid + L-Alanine (R01215, EC 2.6.1.66). Catalysed by valine--pyruvate aminotransferase: avtA (Q5A_000075); alanine-synthesizing transaminase: alaA.
  2-Oxobutanoate <=> Propanoyl-CoA. 2-Oxobutanoate + CoA <=> Propanoyl-CoA + Formate (R06987, EC 2.3.1.54). Catalysed by formate C-acetyltransferase: pflB.
  alpha-D-Glucose <=> D-Fructose (R00878, EC 5.3.1.5). Catalysed by xylose isomerase: xylA_1 (Q5A_000285).
  D-Fructose <=> D-Fructose 6-phosphate. ATP + D-Fructose <=> ADP + D-Fructose 6-phosphate (R00760, EC 2.7.1.4). Catalysed by fructokinase: mak (Q5A_004720), kdgK_2 (Q5A_022060).
  D-Fructose 1-phosphate <=> Glycerone phosphate. D-Fructose 1-phosphate <=> Glycerone phosphate + D-Glyceraldehyde (R02568, EC 4.1.2.13). Catalysed by fructose-bisphosphate aldolase, class II: fbaA_1, fbaA_2, fbaA_3; fructose-bisphosphate aldolase, class I: fbaB.
  D-Fructose 1-phosphate <=> D-Fructose 1,6-bisphosphate. ATP + D-Fructose 1-phosphate <=> ADP + D-Fructose 1,6-bisphosphate (R13203, EC 2.7.1.56). Catalysed by 1-phosphofructokinase: lacC (Q5A_017070).
  D-Mannose <=> D-Mannose 6-phosphate. Protein N(pi)-phospho-L-histidine + D-Mannose <=> Protein histidine + D-Mannose 6-phosphate (R02630, EC 2.7.1.191). Catalysed by mannose PTS system EIIAB component: manX (Q5A_014735); mannose PTS system EIIC component: manY (Q5A_014740); mannose PTS system EIID component: manZ (Q5A_014745).
  D-Fructose <=> D-Fructose 1-phosphate. Protein N(pi)-phospho-L-histidine + D-Fructose <=> Protein histidine + D-Fructose 1-phosphate (R03232, EC 2.7.1.202). Catalysed by fructose PTS system EIIBC or EIIC component: fruA (Q5A_017065).
  alpha-D-Glucose <=> beta-D-Glucose (R01602, EC 5.1.3.3). Catalysed by aldose 1-epimerase: galM.
  beta-D-Glucose <=> beta-D-Glucose 6-phosphate. ATP + beta-D-Glucose <=> ADP + beta-D-Glucose 6-phosphate (R01600, EC 2.7.1.2). Catalysed by glucokinase: glk.
  alpha-D-Glucose 6-phosphate <=> alpha-D-Glucose. Protein N(pi)-phospho-L-histidine + D-Glucose <=> Protein histidine + alpha-D-Glucose 6-phosphate (R02738, EC 2.7.1.199). Catalysed by sugar PTS system EIIA component: crr (Q5A_018245); glucose PTS system EIICB or EIICBA component: ptsG_2 (Q5A_009490); maltose/glucose PTS system EIICB component: malX (Q5A_011625), malP_3 (Q5A_019125).
  CTP <=> CMP. CTP + H2O <=> CMP + Diphosphate (R00515, EC 3.6.1.65, 3.6.1.9, 3.6.1.-). Catalysed by nucleoside triphosphate diphosphatase: mazG; nucleoside triphosphate pyrophosphatase: yhdE (Q5A_022985); (d)CTP diphosphatase: nudG (Q5A_014175).
  CMP <=> Cytosine. CMP + H2O <=> Cytosine + D-Ribose 5-phosphate (R00510, EC 3.2.2.10). Catalysed by pyrimidine/purine-5'-nucleotide nucleosidase: ygdH.
  CMP <=> Cytidine. CMP + H2O <=> Cytidine + Orthophosphate (R00511, EC 3.1.3.5). Catalysed by 5'-nucleotidase: nagD; 5'/3'-nucleotidase: surE; 5'-nucleotidase / UDP-sugar diphosphatase: mggB.
  Cytidine <=> Uridine. Cytidine + H2O <=> Uridine + Ammonia (R01878, EC 3.5.4.5). Catalysed by cytidine deaminase: cdd (Q5A_007780).
  Uridine <=> Uracil. Uridine + H2O <=> Uracil + D-Ribose (R01080, EC 3.2.2.3). Catalysed by pyrimidine-specific ribonucleoside hydrolase: rihA (Q5A_006040); inosine/uridine nucleosidase: rihB.
  Uracil <=> Cytosine. Cytosine + H2O <=> Uracil + Ammonia (R00974, EC 3.5.4.1). Catalysed by cytosine/creatinine deaminase: codA (Q5A_023920).
  Cytidine <=> Cytosine. Cytidine + H2O <=> Cytosine + D-Ribose (R02137, EC 3.2.2.8). Catalysed by pyrimidine-specific ribonucleoside hydrolase: rihA.
  Cytidine <=> Cytosine. Cytidine + Orthophosphate <=> Cytosine + alpha-D-Ribose 1-phosphate (R02296, EC 2.4.2.2). Catalysed by purine/pyrimidine-nucleoside phosphorylase: Q5A_004665.
  CMP <=> Cytidine. ATP + Cytidine <=> ADP + CMP (R00513, EC 2.7.1.48). Catalysed by uridine kinase: udk (Q5A_007825).
  CMP <=> Cytidine. UTP + Cytidine <=> UDP + CMP (R00516). Catalysed by uridine kinase: udk.
  CMP <=> Cytidine. GTP + Cytidine <=> GDP + CMP (R00517, EC 2.7.1.48). Catalysed by uridine kinase: udk.
  CMP <=> Cytidine. dATP + Cytidine <=> dADP + CMP (R01548). Catalysed by uridine kinase: udk.
  CMP <=> Cytidine. dGTP + Cytidine <=> dGDP + CMP (R02091). Catalysed by uridine kinase: udk.
  CMP <=> Cytidine. dCTP + Cytidine <=> dCDP + CMP (R02371). Catalysed by uridine kinase: udk.
  CMP <=> Cytidine. dUTP + Cytidine <=> dUDP + CMP (R02372). Catalysed by uridine kinase: udk.
  CDP <=> CMP. ATP + CMP <=> ADP + CDP (R00512, EC 2.7.4.25). Catalysed by CMP/dCMP kinase: cmk_1 (Q5A_008485).
  dCTP <=> dCMP. dCTP + H2O <=> dCMP + Diphosphate (R01668, EC 3.6.1.65). Catalysed by (d)CTP diphosphatase: nudG.
  dCTP <=> dUTP. dCTP + H2O <=> dUTP + Ammonia (R02325, EC 3.5.4.13). Catalysed by dCTP deaminase: dcd (Q5A_007830).
  dUDP <=> dUMP. ATP + dUMP <=> ADP + dUDP (R02098, EC 2.7.4.9). Catalysed by dTMP kinase: tmk.
  dUTP <=> UTP. UTP + Formate <=> dUTP + CO2 + H2O (R11635, EC 1.1.98.6). Catalysed by ribonucleoside-triphosphate reductase (formate): nrdD.
  CTP <=> dCTP. CTP + Formate <=> dCTP + CO2 + H2O (R11636, EC 1.1.98.6). Catalysed by ribonucleoside-triphosphate reductase (formate): nrdD.
  L-Lysine <=> (3S)-3,6-Diaminohexanoate (R00461, EC 5.4.3.2). Catalysed by lysine 2,3-aminomutase: kamA (Q5A_020785).
  L-Serine <=> D-Serine (R00589, EC 5.1.1.10). Catalysed by amino-acid racemase: Q5A_018020.
  D-Serine <=> Pyruvate. D-Serine <=> Pyruvate + Ammonia (R00221, EC 4.3.1.18). Catalysed by D-serine dehydratase: dsdA (Q5A_013070).
  L-Serine <=> Dehydroalanine. L-Serine <=> Dehydroalanine + H2O (R00590, EC 4.3.1.17). Catalysed by L-serine dehydratase: sdaB, sdaA.
  L-Serine <=> L-Cysteine. L-Serine + Hydrogen sulfide <=> L-Cysteine + H2O (R00891, EC 4.2.1.22). Catalysed by cystathionine beta-synthase: cbs, cysM_1.
  L-Serine <=> 5,10-Methylenetetrahydromethanopterin. L-Serine + 5,6,7,8-Tetrahydromethanopterin <=> 5,10-Methylenetetrahydromethanopterin + Glycine + H2O (R09099, EC 2.1.2.1). Catalysed by glycine hydroxymethyltransferase: glyA.
  D-Glycerate <=> 2-Hydroxy-3-oxopropanoate. D-Glycerate + NAD+ <=> 2-Hydroxy-3-oxopropanoate + NADH + H+ (R01745, EC 1.1.1.60). Catalysed by 2-hydroxy-3-oxopropionate reductase: garR_1 (Q5A_003470).
  D-Glycerate <=> 2-Hydroxy-3-oxopropanoate. D-Glycerate + NADP+ <=> 2-Hydroxy-3-oxopropanoate + NADPH + H+ (R01747, EC 1.1.1.60). Catalysed by 2-hydroxy-3-oxopropionate reductase: garR_1.
  Chitin <=> N-Acetyl-D-glucosamine. Chitin + H2O <=> N-Acetyl-D-glucosamine + Chitin (R01206, EC 3.2.1.14). Catalysed by chitinase: chiA (Q5A_000560), chiD (Q5A_006135), chiA1 (Q5A_014220), chiB (Q5A_018380).
  Chitin <=> Chitobiose. Chitin + H2O <=> Chitobiose + Chitin (R02334, EC 3.2.1.14). Catalysed by chitinase: chiA, chiD, chiA1, chiB.
  Chitobiose <=> N-Acetyl-D-glucosamine. Chitobiose + H2O <=> 2 N-Acetyl-D-glucosamine (R00022, EC 3.2.1.52). Catalysed by beta-N-acetylhexosaminidase: nagZ (Q5A_009615); hexosaminidase: chb.
  Uroporphyrinogen I <=> Coproporphyrinogen I. Uroporphyrinogen I <=> Coproporphyrinogen I + 4 CO2 (R04972, EC 4.1.1.37). Catalysed by uroporphyrinogen decarboxylase: hemE.
  Heme <=> Heme O. Heme + H2O + trans,trans-Farnesyl diphosphate <=> Heme O + Diphosphate (R07411, EC 2.5.1.141). Catalysed by heme o synthase: cyoE (Q5A_004925).
  Hydroxyproline <=> L-1-Pyrroline-3-hydroxy-5-carboxylate. Hydroxyproline + NAD+ <=> L-1-Pyrroline-3-hydroxy-5-carboxylate + NADH + H+ (R03291, EC 1.5.1.2). Catalysed by pyrroline-5-carboxylate reductase: proC_1, proC_2.
  Hydroxyproline <=> L-1-Pyrroline-3-hydroxy-5-carboxylate. Hydroxyproline + NADP+ <=> L-1-Pyrroline-3-hydroxy-5-carboxylate + NADPH + H+ (R03293, EC 1.5.1.2). Catalysed by pyrroline-5-carboxylate reductase: proC_1, proC_2.
  alpha-D-Ribose 1-phosphate <=> D-Ribose 5-phosphate (R01057, EC 5.4.2.2, 5.4.2.7). Catalysed by phosphoglucomutase: pgm; phosphopentomutase: deoB (Q5A_002825).
  UMP <=> UTP. UTP + H2O <=> UMP + Diphosphate (R00662, EC 3.6.1.9, 3.6.1.-). Catalysed by nucleoside triphosphate diphosphatase: mazG; nucleoside triphosphate pyrophosphatase: yhdE; UTP pyrophosphatase: Q5A_022485.
  UMP <=> Uridine. UMP + H2O <=> Uridine + Orthophosphate (R00963, EC 3.1.3.5). Catalysed by 5'-nucleotidase: nagD; 5'/3'-nucleotidase: surE; 5'-nucleotidase / UDP-sugar diphosphatase: mggB.
  UMP <=> Uracil. UMP + Diphosphate <=> Uracil + 5-Phospho-alpha-D-ribose 1-diphosphate (R00966, EC 2.4.2.9). Catalysed by uracil phosphoribosyltransferase: upp (Q5A_018720).
  UMP <=> Uridine. UTP + Uridine <=> UDP + UMP (R00967). Catalysed by uridine kinase: udk.
  UMP <=> Uridine. GTP + Uridine <=> GDP + UMP (R00968, EC 2.7.1.48). Catalysed by uridine kinase: udk.
  UMP <=> Uridine. ITP + Uridine <=> IDP + UMP (R00970). Catalysed by uridine kinase: udk.
  UMP <=> Uridine. dGTP + Uridine <=> dGDP + UMP (R01880). Catalysed by uridine kinase: udk.
  UMP <=> Uridine. dTTP + Uridine <=> dTDP + UMP (R02097). Catalysed by uridine kinase: udk.
  UMP <=> Uridine. dCTP + Uridine <=> dCDP + UMP (R02327). Catalysed by uridine kinase: udk.
  UMP <=> Uridine. dUTP + Uridine <=> dUDP + UMP (R02332). Catalysed by uridine kinase: udk.
  UMP <=> Uracil. UMP + H2O <=> Uracil + D-Ribose 5-phosphate (R12955, EC 3.2.2.10). Catalysed by pyrimidine/purine-5'-nucleotide nucleosidase: ygdH.
  Riboflavin <=> FMN. FMN + H2O <=> Riboflavin + Orthophosphate (R00548, EC 3.1.3.102, 3.1.3.2). Catalysed by acid phosphatase (class A): phoC (Q5A_000040); FMN hydrolase / 5-amino-6-(5-phospho-D-ribitylamino)uracil phosphatase: yigB.
  Thiamin diphosphate <=> Thiamin monophosphate. Thiamin diphosphate + H2O <=> Thiamin monophosphate + Orthophosphate (R00615, EC 3.6.1.-). Catalysed by ribosome biogenesis GTPase / thiamine phosphate phosphatase: rsgA.
  Thiamin diphosphate <=> Thiamin triphosphate. Thiamin diphosphate + ADP <=> Thiamin triphosphate + AMP (R11319, EC 2.7.4.3). Catalysed by adenylate kinase: adk.
  1-Phosphatidyl-D-myo-inositol <=> Inositol 1-phosphate. 1-Phosphatidyl-D-myo-inositol + H2O <=> Inositol 1-phosphate + 1,2-Diacyl-sn-glycerol (R03332, EC 3.1.4.3). Catalysed by phospholipase C: plcN_2 (Q5A_021980).
  Inositol 1-phosphate <=> myo-Inositol. Inositol 1-phosphate + H2O <=> myo-Inositol + Orthophosphate (R01185, EC 3.1.3.25). Catalysed by myo-inositol-1(or 4)-monophosphatase: suhB_1, suhB_2.
  myo-Inositol <=> 2,4,6/3,5-Pentahydroxycyclohexanone. myo-Inositol + NAD+ <=> 2,4,6/3,5-Pentahydroxycyclohexanone + NADH + H+ (R01183, EC 1.1.1.18). Catalysed by myo-inositol 2-dehydrogenase / D-chiro-inositol 1-dehydrogenase: iolX_1 (Q5A_012440), idhA (Q5A_016175), iolG (Q5A_024260).
  2,4,6/3,5-Pentahydroxycyclohexanone <=> 3D-3,5/4-Trihydroxycyclohexane-1,2-dione. 2,4,6/3,5-Pentahydroxycyclohexanone <=> 3D-3,5/4-Trihydroxycyclohexane-1,2-dione + H2O (R02782, EC 4.2.1.44). Catalysed by inosose dehydratase: iolE_1 (Q5A_010285), iolE_3 (Q5A_016160), iolE_5 (Q5A_024250).
  3D-3,5/4-Trihydroxycyclohexane-1,2-dione <=> 5-Deoxy-D-glucuronate. 3D-3,5/4-Trihydroxycyclohexane-1,2-dione + H2O <=> 5-Deoxy-D-glucuronate (R08603, EC 3.7.1.22). Catalysed by 3D-(3,5/4)-trihydroxycyclohexane-1,2-dione acylhydrolase (decyclizing): iolD (Q5A_024265).
  5-Deoxy-D-glucuronate <=> 2-Deoxy-5-keto-D-gluconic acid (R08503, EC 5.3.1.30). Catalysed by 5-deoxy-glucuronate isomerase: iolB (Q5A_024295).
  Menaquinone <=> Menaquinol. Menaquinone + H+ + NADH <=> Menaquinol + NAD+ (R02964, EC 1.6.5.2). Catalysed by NAD(P)H dehydrogenase (quinone): kefF_2 (Q5A_012755); NAD(P)H dehydrogenase (quinone): pnpB (Q5A_005875), wrbA (Q5A_008975).
  4-Hydroxybenzoate <=> 3,4-Dihydroxybenzoate. 4-Hydroxybenzoate + Oxygen + NADPH + H+ <=> 3,4-Dihydroxybenzoate + NADP+ + H2O (R01298, EC 1.14.13.2). Catalysed by p-hydroxybenzoate 3-monooxygenase: pobA (Q5A_013010).
  2-Polyprenyl-6-methoxyphenol <=> 2-Polyprenyl-6-methoxy-1,4-benzoquinone. 2-Polyprenyl-6-methoxyphenol + Oxygen <=> 2-Polyprenyl-6-methoxy-1,4-benzoquinone + H2O (R08773, EC 1.14.13.-). Catalysed by 2-octaprenyl-6-methoxyphenol hydroxylase: ubiH.
  2-Polyprenyl-6-methoxy-1,4-benzoquinone <=> 2-Polyprenyl-3-methyl-6-methoxy-1,4-benzoquinone. 2-Polyprenyl-6-methoxy-1,4-benzoquinone + S-Adenosyl-L-methionine <=> 2-Polyprenyl-3-methyl-6-methoxy-1,4-benzoquinone + S-Adenosyl-L-homocysteine (R08774). Catalysed by demethylmenaquinone methyltransferase / 2-methoxy-6-polyprenyl-1,4-benzoquinol methylase: ubiE_1.
  2-Polyprenyl-3-methyl-6-methoxy-1,4-benzoquinone <=> 2-Polyprenyl-3-methyl-5-hydroxy-6-methoxy-1,4-benzoquinone. 2-Polyprenyl-3-methyl-6-methoxy-1,4-benzoquinone + Reduced acceptor + Oxygen <=> 2-Polyprenyl-3-methyl-5-hydroxy-6-methoxy-1,4-benzoquinone + Acceptor + H2O (R08775, EC 1.14.13.-). Catalysed by 3-demethoxyubiquinol 3-hydroxylase: ubiF_1.
  Links Ubiquinol and Ubiquinone. 2 Ubiquinol + Oxygen + 4 H+ <=> 2 Ubiquinone + 2 H2O + 4 H+ (R11325, EC 7.1.1.7). Catalysed by cytochrome bd ubiquinol oxidase subunit I: cydA_1 (Q5A_006390), cydA_2 (Q5A_014945); cytochrome bd ubiquinol oxidase subunit II: cydB (Q5A_006395), appB (Q5A_014950).
  Links Ubiquinol and Ubiquinone. 2 Ubiquinol + Oxygen + 8 H+ <=> 2 Ubiquinone + 2 H2O + 8 H+ (R11335, EC 7.1.1.3). Catalysed by cytochrome o ubiquinol oxidase subunit II: cyoA (Q5A_004945); cytochrome o ubiquinol oxidase subunit I: cyoB (Q5A_004940).
  L-Homocysteine <=> L-Methionine. S-Methyl-L-methionine + L-Homocysteine <=> 2 L-Methionine (R11063, EC 2.1.1.10). Catalysed by homocysteine S-methyltransferase: mmuM (Q5A_018345).
  meso-2,6-Diaminoheptanedioate <=> UDP-N-acetylmuramoyl-L-alanyl-gamma-D-glutamyl-meso-2,6-diaminopimelate. ATP + UDP-N-acetylmuramoyl-L-alanyl-D-glutamate + meso-2,6-Diaminoheptanedioate <=> ADP + Orthophosphate + UDP-N-acetylmuramoyl-L-alanyl-gamma-D-glutamyl-meso-2,6-diaminopimelate (R02788, EC 6.3.2.13). Catalysed by UDP-N-acetylmuramoyl-L-alanyl-D-glutamate--2,6-diaminopimelate ligase: murE (Q5A_003275).
  UDP-N-acetylmuramoyl-L-alanyl-gamma-D-glutamyl-meso-2,6-diaminopimelate <=> UDP-N-acetylmuramoyl-L-alanyl-D-glutamyl-6-carboxy-L-lysyl-D-alanyl-D-alanine. ATP + UDP-N-acetylmuramoyl-L-alanyl-gamma-D-glutamyl-meso-2,6-diaminopimelate + D-Alanyl-D-alanine <=> ADP + Orthophosphate + UDP-N-acetylmuramoyl-L-alanyl-D-glutamyl-6-carboxy-L-lysyl-D-alanyl-D-alanine (R04617, EC 6.3.2.10). Catalysed by UDP-N-acetylmuramoyl-tripeptide--D-alanyl-D-alanine ligase: murF (Q5A_003280).
  UDP-N-acetylmuramoyl-L-alanyl-D-glutamyl-6-carboxy-L-lysyl-D-alanyl-D-alanine <=> Undecaprenyl-diphospho-N-acetylmuramoyl-L-alanyl-D-glutamyl-meso-2,6-diaminopimeloyl-D-alanyl-D-alanine. UDP-N-acetylmuramoyl-L-alanyl-D-glutamyl-6-carboxy-L-lysyl-D-alanyl-D-alanine + di-trans,poly-cis-Undecaprenyl phosphate <=> UMP + Undecaprenyl-diphospho-N-acetylmuramoyl-L-alanyl-D-glutamyl-meso-2,6-diaminopimeloyl-D-alanyl-D-alanine (R05630, EC 2.7.8.13). Catalysed by phospho-N-acetylmuramoyl-pentapeptide-transferase: mraY (Q5A_003285).
  Undecaprenyl-diphospho-N-acetylmuramoyl-L-alanyl-D-glutamyl-meso-2,6-diaminopimeloyl-D-alanyl-D-alanine <=> Undecaprenyl-diphospho-N-acetylmuramoyl-(N-acetylglucosamine)-L-alanyl-D-glutamyl-meso-2,6-diaminopimeloyl-D-alanyl-D-alanine. Undecaprenyl-diphospho-N-acetylmuramoyl-L-alanyl-D-glutamyl-meso-2,6-diaminopimeloyl-D-alanyl-D-alanine + UDP-N-acetyl-alpha-D-glucosamine <=> Undecaprenyl-diphospho-N-acetylmuramoyl-(N-acetylglucosamine)-L-alanyl-D-glutamyl-meso-2,6-diaminopimeloyl-D-alanyl-D-alanine + UDP (R05032, EC 2.4.1.227). Catalysed by UDP-N-acetylglucosamine--N-acetylmuramyl-(pentapeptide) pyrophosphoryl-undecaprenol N-acetylglucosamine transferase: murG (Q5A_003300).
  UDP-glucose <=> D-Glucose 1-phosphate. UDP-glucose + H2O <=> UMP + D-Glucose 1-phosphate (R00287, EC 3.6.1.9). Catalysed by nucleoside triphosphate diphosphatase: mazG.
  Sucrose <=> D-Glucose + D-Fructose. Sucrose + H2O <=> D-Fructose + D-Glucose (R00801, EC 3.2.1.20, 3.2.1.26). Catalysed by alpha-glucosidase: malZ (Q5A_004795), malL_2 (Q5A_013155), Q5A_019035; beta-fructofuranosidase: sacA (Q5A_010520), scrB (Q5A_022075).
  UDP-glucose <=> alpha,alpha'-Trehalose 6-phosphate. UDP-glucose + alpha-D-Glucose 6-phosphate <=> UDP + alpha,alpha'-Trehalose 6-phosphate (R02737, EC 2.4.1.15). Catalysed by trehalose 6-phosphate synthase: otsA (Q5A_002490).
  alpha,alpha'-Trehalose 6-phosphate <=> D-Glucose. H2O + alpha,alpha'-Trehalose 6-phosphate <=> D-Glucose + D-Glucose 6-phosphate (R00837, EC 3.2.1.122, 3.2.1.93). Catalysed by trehalose-6-phosphate hydrolase: treA (Q5A_002250); maltose-6'-phosphate glucosidase: aglB (Q5A_011815), pagL (Q5A_019130).
  UDP-glucose <=> Cellulose. UDP-glucose + Cellulose <=> UDP + Cellulose (R02889, EC 2.4.1.12). Catalysed by cellulose synthase (UDP-forming): bcsA (Q5A_000615).
  Cellobiose <=> D-Glucose. Cellobiose + H2O <=> 2 D-Glucose (R00306, EC 3.2.1.21). Catalysed by beta-glucosidase: bglX.
  Cellodextrin <=> Cellobiose. Cellodextrin + (n-2) H2O <=> (n-2) D-Glucose + Cellobiose (R02887, EC 3.2.1.21). Catalysed by beta-glucosidase: bglX.
  beta-D-Glucoside <=> D-Glucose. beta-D-Glucoside + H2O <=> D-Glucose + ROH (R03527, EC 3.2.1.21). Catalysed by beta-glucosidase: bglX.
  D-Glucarate <=> 5-Dehydro-4-deoxy-D-glucarate. D-Glucarate <=> 5-Dehydro-4-deoxy-D-glucarate + H2O (R02752, EC 4.2.1.40). Catalysed by glucarate dehydratase: gudD (Q5A_003460).
  5-Dehydro-4-deoxy-D-glucarate <=> 2-Hydroxy-3-oxopropanoate. 5-Dehydro-4-deoxy-D-glucarate <=> Pyruvate + 2-Hydroxy-3-oxopropanoate (R02754, EC 4.1.2.20). Catalysed by 2-dehydro-3-deoxyglucarate aldolase: garL.
  D-Glucarate <=> 2-Dehydro-3-deoxy-D-glucarate. D-Glucarate <=> 2-Dehydro-3-deoxy-D-glucarate + H2O (R08056, EC 4.2.1.40). Catalysed by glucarate dehydratase: gudD.
  L-Gulonate <=> D-Fructuronate. L-Gulonate + NAD+ <=> D-Fructuronate + NADH + H+ (R10848, EC 1.1.1.380). Catalysed by L-gulonate 5-dehydrogenase: rspB (Q5A_018880).
  3-Dehydro-L-gulonate <=> (4R,5S)-4,5,6-Trihydroxy-2,3-dioxohexanoate. 3-Dehydro-L-gulonate + NAD+ <=> (4R,5S)-4,5,6-Trihydroxy-2,3-dioxohexanoate + NADH + H+ (R02637, EC 1.1.1.130). Catalysed by 3-dehydro-L-gulonate 2-dehydrogenase: dlgD (Q5A_020880).
  3-Dehydro-L-gulonate <=> (4R,5S)-4,5,6-Trihydroxy-2,3-dioxohexanoate. 3-Dehydro-L-gulonate + NADP+ <=> (4R,5S)-4,5,6-Trihydroxy-2,3-dioxohexanoate + NADPH + H+ (R02639, EC 1.1.1.130). Catalysed by 3-dehydro-L-gulonate 2-dehydrogenase: dlgD.
  3-Dehydro-L-gulonate <=> 3-Dehydro-L-gulonate 6-phosphate. 3-Dehydro-L-gulonate + ATP <=> 3-Dehydro-L-gulonate 6-phosphate + ADP (R07127, EC 2.7.1.53). Catalysed by L-xylulokinase: lyx_2 (Q5A_020895).
  L-Xylulose <=> L-Xylulose 5-phosphate. ATP + L-Xylulose <=> ADP + L-Xylulose 5-phosphate (R01901, EC 2.7.1.53). Catalysed by L-xylulokinase: lyx_2.
  L-Xylulose <=> L-Xylulose 1-phosphate. ATP + L-Xylulose <=> ADP + L-Xylulose 1-phosphate (R01902, EC 2.7.1.5). Catalysed by rhamnulokinase: rhaB (Q5A_010315).
  L-Xylulose 1-phosphate <=> Glycolaldehyde. L-Xylulose 1-phosphate <=> Glycerone phosphate + Glycolaldehyde (R01785, EC 4.1.2.19). Catalysed by rhamnulose-1-phosphate aldolase: rhaD (Q5A_010325).
  L-Arabinose <=> L-Ribulose (R01761, EC 5.3.1.4). Catalysed by L-arabinose isomerase: araA (Q5A_011505).
  O-Succinyl-L-homoserine <=> 2-Oxobutanoate. O-Succinyl-L-homoserine + H2O <=> 2-Oxobutanoate + Succinate + Ammonia (R00999, EC 2.5.1.48). Catalysed by cystathionine gamma-synthase: metB.
  O-Succinyl-L-homoserine <=> L-Homocysteine. O-Succinyl-L-homoserine + Hydrogen sulfide <=> L-Homocysteine + Succinate (R01288, EC 2.5.1.48). Catalysed by cystathionine gamma-synthase: metB.
  Indolepyruvate <=> Indole-3-acetaldehyde. Indolepyruvate <=> Indole-3-acetaldehyde + CO2 (R01974, EC 4.1.1.74). Catalysed by indolepyruvate decarboxylase: ipdC_2 (Q5A_018035).
  Phenylacetyl-CoA <=> Phenylacetic acid. Phenylacetyl-CoA + H2O <=> Phenylacetic acid + CoA (R09840, EC 3.1.2.-). Catalysed by acyl-CoA thioesterase: paaI (Q5A_016020).
  3-Oxoadipyl-CoA <=> 3-Oxoadipate. Succinyl-CoA + 3-Oxoadipate <=> Succinate + 3-Oxoadipyl-CoA (R02990, EC 2.8.3.6). Catalysed by 3-oxoadipate CoA-transferase, alpha subunit: pcaI (Q5A_015790); 3-oxoadipate CoA-transferase, beta subunit: pcaJ (Q5A_015795).
  3,4-Dihydroxyphenylacetaldehyde <=> 3,4-Dihydroxyphenylacetate. 3,4-Dihydroxyphenylacetaldehyde + NAD+ + H2O <=> 3,4-Dihydroxyphenylacetate + NADH + H+ (R03300, EC 1.2.1.39). Catalysed by phenylacetaldehyde dehydrogenase: feaB.
  Formylanthranilate <=> Anthranilate. Formylanthranilate + H2O <=> Formate + Anthranilate (R00988, EC 3.5.1.9). Catalysed by arylformamidase: aes, Q5A_016075.
  3-Hydroxyanthranilate <=> Cinnavalininate. 2 3-Hydroxyanthranilate + 4 Oxygen <=> Cinnavalininate + 2 Superoxide + 2 Hydrogen peroxide + 2 H+ (R02670, EC 1.11.1.21, 1.11.1.6). Catalysed by catalase: katA (Q5A_017330); catalase-peroxidase: katG.
  Nicotinate D-ribonucleotide <=> Nicotinate. Nicotinate D-ribonucleotide + Diphosphate + ADP + Orthophosphate <=> Nicotinate + 5-Phospho-alpha-D-ribose 1-diphosphate + ATP + H2O + H+ (R01724, EC 6.3.4.21). Catalysed by nicotinate phosphoribosyltransferase: pncB (Q5A_008605).
  Nicotinate <=> Nicotinamide. Nicotinamide + H2O <=> Nicotinate + Ammonia (R01268, EC 3.5.1.19). Catalysed by nicotinamidase/pyrazinamidase: rutB_2 (Q5A_014215).
  Nicotinate D-ribonucleotide <=> Deamino-NAD+. Deamino-NAD+ + H2O <=> AMP + Nicotinate D-ribonucleotide (R03004, EC 3.6.1.22, 3.6.1.9). Catalysed by NAD+ diphosphatase: nudC (Q5A_001365); nucleoside triphosphate diphosphatase: mazG.
  Nicotinate D-ribonucleotide <=> Nicotinate D-ribonucleoside. Nicotinate D-ribonucleotide + H2O <=> Nicotinate D-ribonucleoside + Orthophosphate (R03346, EC 3.1.3.5). Catalysed by 5'-nucleotidase: nagD; 5'/3'-nucleotidase: surE; 5'-nucleotidase / UDP-sugar diphosphatase: mggB.
  Nicotinate D-ribonucleoside <=> Nicotinate. Nicotinate D-ribonucleoside + Orthophosphate <=> Nicotinate + alpha-D-Ribose 1-phosphate + H+ (R02295, EC 2.4.2.1). Catalysed by purine-nucleoside phosphorylase: xapA; purine-nucleoside phosphorylase: deoD.
  NAD+ <=> NADP+. ATP + NAD+ <=> ADP + NADP+ (R00104, EC 2.7.1.23). Catalysed by NAD+ kinase: nadK (Q5A_019435).
  NAD+ <=> NADP+. NADPH + NAD+ <=> NADP+ + NADH (R00112, EC 1.6.1.1). Catalysed by NAD(P) transhydrogenase: sthA (Q5A_024790).
  NAD+ <=> Nicotinamide. NAD+ + Histone N6-acetyl-L-lysine + H2O <=> Nicotinamide + Histone-L-lysine + O-Acetyl-ADP-ribose + H+ (R10633, EC 2.3.1.286). Catalysed by NAD-dependent protein deacetylase/lipoamidase: cobB (Q5A_010060).
  NAD+ <=> Nicotinamide. NAD+ + Protein N6-acetyl-L-lysine + H2O <=> Nicotinamide + Protein lysine + O-Acetyl-ADP-ribose + H+ (R10634, EC 2.3.1.286). Catalysed by NAD-dependent protein deacetylase/lipoamidase: cobB.
  NAD+ <=> NADP+. NADPH + NAD+ + H+ <=> NADP+ + NADH + H+ (R13176, EC 7.1.1.1). Catalysed by proton-translocating NAD(P)+ transhydrogenase subunit alpha: pntA (Q5A_013535); proton-translocating NAD(P)+ transhydrogenase subunit beta: pntB (Q5A_013530).
  dGDP <=> dGTP. dGTP + Pyruvate <=> dGDP + Phosphoenolpyruvate (R01858, EC 2.7.1.40). Catalysed by pyruvate kinase: pykF, pykA.
  dGDP <=> dGMP. ATP + dGMP <=> ADP + dGDP (R02090, EC 2.7.4.8). Catalysed by guanylate kinase: gmk.
  dCDP <=> dCMP. ATP + dCMP <=> ADP + dCDP (R01665, EC 2.7.4.25). Catalysed by CMP/dCMP kinase: cmk_1.
  2-(alpha-D-Mannosyl)-3-phosphoglycerate <=> 2-O-(alpha-D-Mannosyl)-D-glycerate. 2-(alpha-D-Mannosyl)-3-phosphoglycerate + H2O <=> 2-O-(alpha-D-Mannosyl)-D-glycerate + Orthophosphate (R05790, EC 3.1.3.70). Catalysed by mannosyl-3-phosphoglycerate phosphatase: yedP (Q5A_012065).
  L-Galactonate <=> D-Tagaturonate. L-Galactonate + NAD+ <=> D-Tagaturonate + NADH + H+ (R12146, EC 1.1.1.414). Catalysed by L-galactonate 5-dehydrogenase: lgoD (Q5A_007080).
  L-Alanine <=> D-Alanine (R00401, EC 5.1.1.1). Catalysed by alanine racemase: dadX (Q5A_014335), alr (Q5A_023210).
  Formate <=> CO2. Formate + NAD+ <=> H+ + CO2 + NADH (R00519, EC 1.17.1.9). Catalysed by formate dehydrogenase major subunit: fdoG_1 (Q5A_000205), fdoG_2 (Q5A_000210); formate dehydrogenase iron-sulfur subunit: fdoH (Q5A_000215); formate dehydrogenase subunit gamma: fdoI (Q5A_000220).
  4-Guanidinobutanoate <=> 4-Aminobutanoate. 4-Guanidinobutanoate + H2O <=> 4-Aminobutanoate + Urea (R01990, EC 3.5.3.7). Catalysed by guanidinobutyrase: gbuA (Q5A_008055).

Name of this pathway: Metabolic pathways - Serratia inhibens
KEGG pathway sply01100
